1333651.0 (lanl/friendlyNets): Glycine, serine and threonine metabolism
Organism: Bifidobacterium moukalabense
23 reactions and 27 genes.
The model file names no subsystems; reactions are grouped by the subsystem or pathway that their identifiers have in BiGG, VMH, KEGG or MetaCyc, so a group may be only a fragment of its pathway.

1. ATP:L-aspartate 4-phosphotransferase (rxn00337_c0), EC 2.7.2.4
   ATP + L-Aspartate ⇌ 4-Phospho-L-aspartate + ADP  (cytosol)
   Genes: WP_034876362.1 or WP_034876359.1

2. L-Aspartate-4-semialdehyde:NADP+ oxidoreductase (phosphorylating) (rxn01643_c0), EC 1.2.1.11
   NADPH + H+ + 4-Phospho-L-aspartate → NADP + Phosphate + L-Aspartate4-semialdehyde  (cytosol)
   Genes: WP_034876365.1

3. L-Homoserine:NAD+ oxidoreductase (rxn01301_c0), EC 1.1.1.3
   L-Homoserine + NAD ⇌ NADH + H+ + L-Aspartate4-semialdehyde  (cytosol)
   Genes: WP_034874324.1

4. L-Homoserine:NADP+ oxidoreductase (rxn01302_c0), EC 1.1.1.3
   NADP + L-Homoserine ⇌ NADPH + H+ + L-Aspartate4-semialdehyde  (cytosol)
   Genes: WP_034874324.1

5. ATP:(R)-glycerate 3-phosphotransferase (rxn01102_c0), EC 2.7.1.31
   Glycerate + ATP → 3-Phosphoglycerate + ADP + H+  (cytosol)
   Genes: WP_137656211.1

6. 3-Phospho-D-glycerate:NAD+ 2-oxidoreductase (rxn01101_c0), EC 1.1.1.95
   NAD + 3-Phosphoglycerate ⇌ 3-Phosphonooxypyruvate + NADH + H+  (cytosol)
   Genes: WP_137652175.1 or WP_034874038.1 or WP_137655692.1

7. 3-Phosphoserine:2-oxoglutarate aminotransferase (rxn02914_c0), EC 2.6.1.52
   2-Oxoglutarate + phosphoserine ⇌ L-Glutamate + 3-Phosphonooxypyruvate  (cytosol)
   Genes: WP_137655718.1

8. ATP:L-homoserine O-phosphotransferase (rxn01300_c0), EC 2.7.1.39
   ATP + L-Homoserine → O-Phospho-L-homoserine + ADP + H+  (cytosol)
   Genes: WP_137656348.1 or WP_137655709.1

9. O-phospho-L-homoserine phosphate-lyase (adding water;L-threonine-forming) (rxn01069_c0), EC 4.2.3.1, 4.2.99.2
   H2O + O-Phospho-L-homoserine → Phosphate + L-Threonine  (cytosol)
   Genes: WP_137656027.1

10. L-threonine ammonia-lyase (2-oxobutanoate-forming) (rxn00737_c0), EC 4.3.1.19
   L-Threonine → 2-Oxobutyrate + NH3  (cytosol)
   Genes: WP_034877579.1

11. L-threonine acetaldehyde-lyase (glycine-forming) (rxn00541_c0), EC 4.1.2.5
   L-Threonine ⇌ Glycine + Acetaldehyde  (cytosol)
   Genes: WP_034877171.1

12. 5,10-Methylenetetrahydrofolate:glycine hydroxymethyltransferase (rxn00692_c0), EC 2.1.2.1
   H2O + Glycine + 5-10-Methylenetetrahydrofolate ⇌ Tetrahydrofolate + L-Serine  (cytosol)
   Genes: WP_137656026.1

13. L-serine ammonia-lyase (rxn00165_c0), EC 4.2.1.13, 4.3.1.17, 4.3.1.19
   L-Serine → Pyruvate + NH3  (cytosol)
   Genes: (WP_137654984.1 and WP_137654984.1) or WP_034877579.1

14. L-Serine:pyruvate aminotransferase (rxn00422_c0), EC 2.6.1.51
   Pyruvate + L-Serine ⇌ Hydroxypyruvate + L-Alanine  (cytosol)
   Genes: WP_171002633.1

15. L-serine hydro-lyase [adding 1-C-(indol-3-yl)glycerol 3-phosphate; L-tryptophan and glyceraldehyde-3-phosphate-forming] (rxn01964_c0), EC 4.2.1.20
   L-Serine + Indoleglycerol phosphate → H2O + L-Tryptophan + Glyceraldehyde3-phosphate  (cytosol)
   Genes: WP_034875550.1 and WP_171002626.1

16. L-serine hydro-lyase (adding homocysteine; L-cystathionine-forming) (rxn15167_c0), EC 4.2.1.22
   L-Serine + Homocysteine ⇌ (2R)-2-azaniumyl-4-{[(2R)-2-azaniumyl-2-carboxylatoethyl]sulfanyl}butanoate + H2O  (cytosol)
   Genes: WP_137655791.1

17. S-aminomethyldihydrolipoylprotein:(6S)-tetrahydrofolate aminomethyltransferase (ammonia-forming) (rxn06600_c0), EC 2.1.2.10
   S-Aminomethyldihydrolipoylprotein + Tetrahydrofolate → NH3 + 5-10-Methylenetetrahydrofolate + Dihydrolipolprotein  (cytosol)
   Genes: WP_137655520.1

18. dihydrolipoylprotein:NAD+ oxidoreductase (rxn06493_c0), EC 1.8.1.4
   NAD + Dihydrolipolprotein ⇌ NADH + Lipoylprotein + H+  (cytosol)
   Genes: WP_034873634.1

19. L-Allothreonine acetaldehyde-lyase (rxn04142_c0), EC 4.1.2.48, 4.1.2.49, 4.1.2.5
   L-Allothreonine ⇌ Glycine + Acetaldehyde  (cytosol)
   Genes: WP_034877171.1

20. Succinyl-CoA:glycine C-succinyl-transferase(decarboxylating) (rxn00599_c0), EC 2.3.1.37
   Glycine + H+ + Succinyl-CoA → CoA + CO2 + 5-Aminolevulinate  (cytosol)

21. O-phospho-L-serine phosphohydrolase (rxn00420_c0), EC 3.1.3.3
   phosphoserine + H2O → Phosphate + L-Serine  (cytosol)
   Genes: WP_137652446.1

22. L-cystathionine cysteine-lyase (deaminating; 2-oxobutanoate-forming) (rxn00742_c0), EC 4.4.1.1
   H2O + Cystathionine → NH3 + L-Cysteine + 2-Oxobutyrate  (cytosol)
   Genes: WP_152535090.1 or WP_137655803.1

23. choline dehydrogenase (rxn10770_c0), EC 1.1.1.1
   NAD + Choline ⇌ Betaine aldehyde + NADH + H+  (cytosol)
   Genes: WP_137655695.1 or WP_244609691.1